Cherry (AsaLap/PlantGEMs): genome-scale metabolic model of an organism or community that the file does not name
File Cherry.xml in the GitHub repository AsaLap/PlantGEMs.

The model has 1023 reactions, 1769 metabolites and 1485 genes. Metabolites by compartment: cytosol 1480, compartment p 106, compartment x 58, mitochondrion 54, biomass 47, ext 18, vacuole 5, acc 1.

Subsystems (reactions, genes):
- Biosynthesis of steroids: 46, 90
- Purine metabolism: 40, 100
- Carbon fixation: 36, 63
- Pyrimidine metabolism: 32, 31
- Starch and sucrose metabolism: 29, 171
- Polyunsaturated fatty acid biosynthesis: 28, 17
- Valine, leucine and isoleucine degradation: 27, 26
- Flavonoid biosynthesis: 27, 23
- Pyruvate metabolism: 26, 54
- Fatty acid metabolism: 26, 28
- Fatty acid biosynthesis: 26, 22
- Glycolysis / Gluconeogenesis: 24, 58
- Glycine, serine and threonine metabolism: 23, 44
- Pentose phosphate pathway: 23, 27
- Diterpenoid biosynthesis: 20, 18
- Glutamate metabolism: 19, 27
- Arginine and proline metabolism: 19, 30
- Metabolism of xenobiotics by cytochrome P450: 19, 14
- alpha-Linolenic acid metabolism: 19, 27
- Galactose metabolism: 18, 34
- Aminoacyl-tRNA biosynthesis: 18, 39
- Carotenoid biosynthesis - General: 17, 9
- Porphyrin and chlorophyll metabolism: 16, 23
- Tryptophan metabolism: 16, 39
- N-Glycan biosynthesis: 16, 35
- Urea cycle and metabolism of amino groups: 15, 21
- Citrate cycle (TCA cycle): 15, 32
- Fructose and mannose metabolism: 15, 50
- Stilbene, coumarine and lignin biosynthesis: 15, 161
- Valine, leucine and isoleucine biosynthesis: 14, 28
- Nitrogen metabolism: 14, 17
- Ascorbate and aldarate metabolism: 14, 26
- Alanine and aspartate metabolism: 14, 31
- pathway not found: 14, 43
- Glutathione metabolism: 13, 22
- Methionine metabolism: 13, 27
- Glyoxylate and dicarboxylate metabolism: 13, 27
- Glycerophospholipid metabolism: 13, 26
- Folate biosynthesis: 13, 25
- Phenylalanine, tyrosine and tryptophan biosynthesis: 13, 31
- Butanoate metabolism: 12, 29
- Propanoate metabolism: 12, 25
- Phosphatidylinositol signaling system: 12, 17
- Ubiquinone biosynthesis: 12, 30
- Selenoamino acid metabolism: 12, 32
- Lysine degradation: 11, 15
- Inositol phosphate metabolism: 11, 18
- Brassinosteroid biosynthesis: 11, 5
- Lysine biosynthesis: 10, 14
- Glycerolipid metabolism: 10, 45
- One carbon pool by folate: 10, 19
- Tyrosine metabolism: 10, 33
- Limonene and pinene degradation: 10, 60
- Aminosugars metabolism: 9, 51
- Reductive carboxylate cycle (CO2 fixation): 9, 21
- Nicotinate and nicotinamide metabolism: 8, 139
- Nucleotide sugars metabolism: 8, 33
- Cysteine metabolism: 8, 20
- Terpenoid biosynthesis: 8, 12
- Histidine metabolism: 8, 22
- Pantothenate and CoA biosynthesis: 7, 9
- Riboflavin metabolism: 7, 14
- Benzoate degradation via CoA ligation: 7, 12
- Pentose and glucuronate interconversions: 7, 49
- beta-Alanine metabolism: 7, 17
- Cyanoamino acid metabolism: 7, 67
- Bile acid biosynthesis: 7, 20
- Glycosphingolipid biosynthesis - neo-lactoseries: 7, 21
- Beta oxidation: 7, 1
- Zeatin biosynthesis: 7, 61
- Methane metabolism: 6, 76
- Sphingolipid metabolism: 6, 60
- Peptidoglycan biosynthesis: 6, 5
- 1- and 2-Methylnaphthalene degradation: 6, 17
- Phenylpropanoid biosynthesis: 6, 70
- Phosphate transporter/Dicarboxylate translocator: 5, 4
- Synthesis and degradation of ketone bodies: 5, 4
- Phenylalanine metabolism: 5, 67
- Ether lipid metabolism New!: 5, 14
- Naphthalene and anthracene degradation: 5, 42
- Caffeine metabolism: 5, 2
- Sulfur metabolism: 4, 7
- Streptomycin biosynthesis: 4, 10
- Arachidonic acid metabolism: 4, 6
- Thiamine metabolism: 4, 3
- Lipopolysaccharide biosynthesis: 4, 4
- 1,1,1-Trichloro-2,2-bis(4-chlorophenyl)ethane (DDT) degradation: 4, 8
- Coumarine and phenylpropanoid biosynthesis (Lignin subunit: 4, 11
- Glycosaminoglycan degradation: 4, 16
- NH3 transport: 3, 4
- Alkaloid biosynthesis II: 3, 14
- Fluorene degradation: 3, 52
- Aminophosphonate metabolism: 3, 14
- gamma-Hexachlorocyclohexane degradation: 3, 49
- Glycosylphosphatidylinositol(GPI)-anchor biosynthesis: 3, 24
- Glycosphingolipid biosynthesis - globoseries: 3, 9
- Retinol metabolism: 3, 14
- Geraniol degradation: 3, 4
- Fluorobenzoate degradation: 3, 6
- Malate transporter/Dicarboxylate translocator: 2, 5
- Citrate transporter: 2, 1
- Malate transporter: 2, 3
- (Transmembrane) Ascorbate and aldarate metabolism: 2, 6
- Inositol metabolism: 2, 3
- Benzoate degradation via hydroxylation: 2, 2
- Biotin metabolism: 2, 3
- Androgen and estrogen metabolism: 2, 10
- Ethylbenzene degradation: 2, 5
- Nitrobenzene degradation: 2, 11
- Glycosphingolipid biosynthesis - ganglioseries: 2, 14
- Glycosphingolipid biosynthesis - lactoseries: 2, 2
- Caprolactam degradation: 2, 7
- Glycolysis: 2, 6
- Lipoic acid metabolism: 2, 2
- H2O transport: 1, 1
- Nitrate assimilation (NO3): 1, 1
- Sulfate transporter (SO4)-2: 1, 8
- Sucrose exported: 1, 2
- alpha-ketoglutarate transporters: 1, 2
- phosphoenolpyruvate transporter: 1, 2
- 2-phosphoglycerate transporter: 1, 2
- alpha-D-Glucose 6-phosphate transporter: 1, 6
- Triose phosphate trasnlocator (glyceroneP): 1, 2
- Maltose transporter: 1, 1
- alpha-ketoglutarate translocator: 1, 3
- Nitrate transporter: 1, 2
- Sucrose transporter: 1, 2
- Fatty acid transporter(for beta oxidation): 1, 1
- ATP transporter: 1, 1
- Phenylalanine, tyrosine and tryptophan biosynthesis Phenylalanine, tyrosine and tryptophan biosynthesis: 1, 6
- Styrene degradation: 1, 2
- Taurine and hypotaurine metabolism: 1, 3
- Phenylalanine, tyrosine and tryptophan biosynthesis Phenylalanine, tyrosine and tryptophan biosynthesis (phenylalanine): 1, 7
- Vitamin B6 metabolism: 1, 2
- Indole and ipecac alkaloid biosynthesis: 1, 2
- Pyrophosphate hydrolysis: 1, 6
- Valine, leucine and isoleucine biosynthesis (""""leucine""""): 1, 1
- One carbon pool by folate (histidine): 1, 1
- Purine metabolism (histidine): 1, 1
- 4comaryl alcohol)): 1, 1
- coniferyl alcohol)): 1, 1
- Sinapyl alcohol)) Phenylpropanoid biosynthesis: 1, 10
- Sinapyl alcohol)): 1, 1
- TCA cycle: 1, 2
- Catalase/peroxidase: 1, 2
- Ferredoxin transhydrogenase: 1, 2